Pathway: Carbon fixation pathways in prokaryotes - Paenibacillus sp. FSL R5-0912
KEGG pathway paeq00720
Organism: Paenibacillus sp. FSL R5-0912 (Prokaryotes > Bacteria > Bacilli > Paenibacillus)
The steps and any description are KEGG's general ones. This genome's genes are matched to them by orthology.
Class: Metabolism > Energy metabolism

[Phosphate acetyltransferase-acetate kinase pathway, acetyl-CoA => acetate (module M00579, complete in this genome)]
(1) Acetyl-CoA <=> Acetyl phosphate. Acetyl-CoA + Orthophosphate <=> CoA + Acetyl phosphate (R00230, EC 2.3.1.8). Catalysed by putative phosphotransacetylase: R50912_19595.
(2) Acetyl phosphate <=> Acetate. ATP + Acetate <=> ADP + Acetyl phosphate (R00315, EC 2.7.2.1). Catalysed by acetate kinase: R50912_21675.

[Reductive citrate cycle (Arnon-Buchanan cycle) (module M00173, partly present)]
(1) Acetyl-CoA => Pyruvate. 2 Reduced ferredoxin + Acetyl-CoA + CO2 + 2 H+ <=> 2 Oxidized ferredoxin + Pyruvate + CoA (R01196, EC 1.2.7.1). Catalysed by pyruvate ferredoxin oxidoreductase alpha subunit: R50912_06570, R50912_19330; pyruvate ferredoxin oxidoreductase gamma subunit: R50912_06565.
(2) Pyruvate => Phosphoenolpyruvate. Reaction R00199 or R00206. No gene is listed for this step.
(3) Phosphoenolpyruvate => Oxaloacetate. Orthophosphate + Oxaloacetate <=> H2O + Phosphoenolpyruvate + CO2 (R00345, EC 4.1.1.31). Catalysed by phosphoenolpyruvate carboxylase: R50912_30365.
(4) Oxaloacetate => (S)-Malate. (S)-Malate + NAD+ <=> Oxaloacetate + NADH + H+ (R00342, EC 1.1.1.37). Catalysed by malate dehydrogenase: R50912_10970.
(5) (S)-Malate <=> Fumarate. (S)-Malate <=> Fumarate + H2O (R01082, EC 4.2.1.2). Catalysed by fumarate hydratase, class I: R50912_11025.
(6) Fumarate <=> Succinate. Quinone + Succinate <=> Hydroquinone + Fumarate (R02164, EC 1.3.5.1). Catalysed by succinate dehydrogenase flavoprotein subunit: sdhA (R50912_28245); succinate dehydrogenase iron-sulfur subunit: sdhB (R50912_28240); succinate dehydrogenase cytochrome b subunit: R50912_28250.
(7) Succinate => Succinyl-CoA. ATP + Succinate + CoA <=> ADP + Orthophosphate + Succinyl-CoA (R00405, EC 6.2.1.5). Catalysed by succinyl-CoA synthetase alpha subunit: R50912_20075; succinyl-CoA synthetase beta subunit: sucC (R50912_20080).
(8) Succinyl-CoA => 2-Oxoglutarate. Reaction R01197. No gene is listed for this step.
(9) 2-Oxoglutarate => Isocitrate. Isocitrate + NADP+ <=> 2-Oxoglutarate + CO2 + NADPH + H+ (R00267, EC 1.1.1.42). Catalysed by isocitrate dehydrogenase: R50912_10965.
(10) Isocitrate => cis-Aconitate. Isocitrate <=> cis-Aconitate + H2O (R01900, EC 4.2.1.3). Catalysed by aconitate hydratase A / 2-methylisocitrate dehydratase: R50912_03195.
(11) cis-Aconitate => Citrate. Citrate <=> cis-Aconitate + H2O (R01325, EC 4.2.1.3). Catalysed by aconitate hydratase A / 2-methylisocitrate dehydratase: R50912_03195.
(12) Citrate => (3S)-Citryl-CoA. Reaction R01322. No gene is listed for this step.
(13) (3S)-Citryl-CoA => Oxaloacetate + Acetyl-CoA. Reaction R00354. No gene is listed for this step.

[Further reactions]
* Acetyl-CoA => Malonyl-CoA. ATP + Acetyl-CoA + HCO3- <=> ADP + Orthophosphate + Malonyl-CoA (R00742, EC 6.4.1.2). Catalysed by acetyl-CoA carboxylase, biotin carboxylase subunit: R50912_22785; acetyl-CoA carboxylase carboxyl transferase subunit alpha: R50912_10925; acetyl-CoA carboxylase carboxyl transferase subunit beta: R50912_10920; acetyl-CoA carboxylase biotin carboxyl carrier protein: R50912_22790.
* Acetoacetyl-CoA => Acetyl-CoA. 2 Acetyl-CoA <=> CoA + Acetoacetyl-CoA (R00238, EC 2.3.1.9). Catalysed by acetyl-CoA C-acetyltransferase: R50912_20735.
* Formate + Tetrahydrofolate => 10-Formyltetrahydrofolate. Tetrahydrofolate + Formate + ATP <=> ADP + Orthophosphate + 10-Formyltetrahydrofolate (R00943, EC 6.3.4.3). Catalysed by formate--tetrahydrofolate ligase: R50912_31990.
* 10-Formyltetrahydrofolate => 5,10-Methenyltetrahydrofolate. 5,10-Methenyltetrahydrofolate + H2O <=> 10-Formyltetrahydrofolate + H+ (R01655, EC 3.5.4.9). Catalysed by methylenetetrahydrofolate dehydrogenase (NADP+) / methenyltetrahydrofolate cyclohydrolase: R50912_22760.
* 5,10-Methenyltetrahydrofolate => 5,10-Methylenetetrahydrofolate. 5,10-Methylenetetrahydrofolate + NADP+ <=> 5,10-Methenyltetrahydrofolate + NADPH (R01220, EC 1.5.1.5). Catalysed by methylenetetrahydrofolate dehydrogenase (NADP+) / methenyltetrahydrofolate cyclohydrolase: R50912_22760.
* Acetate => Acetyl-CoA. ATP + Acetate + CoA <=> AMP + Diphosphate + Acetyl-CoA (R00235, EC 6.2.1.1). Catalysed by acetyl-CoA synthetase: R50912_04230, R50912_14680.

[Modules complete in this genome]
* Phosphate acetyltransferase-acetate kinase pathway, acetyl-CoA => acetate (M00579)
